Ubiquinone and other terpenoid-quinone biosynthesis in Latilactobacillus graminis DSM 20719
Subsystem of Lactobacillus graminis DSM 20719 (Tjmoutinho/Lactobacillus), a genome-scale metabolic model of Latilactobacillus graminis DSM 20719. It holds 7 reactions and 1 gene.
The model file names no subsystems; reactions are grouped by the subsystem or pathway that their identifiers have in BiGG, VMH, KEGG or MetaCyc, so a group may be only a fragment of its pathway.

reaction | equation | compartment | EC | gene rule | PMID
L-Tyrosine:2-oxoglutarate aminotransferase | 2-Oxoglutarate + L-Tyrosine <-> L-Glutamate + p-hydroxyphenylpyruvate | cytosol | 2.6.1.1, 2.6.1.5, 2.6.1.57 | 1423752_._3_._peg_._1766 | -
S-adenosyl-L-methionine:3-(all-trans-octaprenyl)benzene-1,2-diol 2-O-methyltransferase | S-Adenosyl-L-methionine + 2-Octaprenyl-6-hydroxyphenol -> S-Adenosyl-homocysteine + H+ + 2-Octaprenyl-6-methoxyphenol | cytosol | 2.1.1.222 | - | -
rxn03397_c | S-Adenosyl-L-methionine + 2-Octaprenyl-6-methoxy-1,4-benzoquinone -> S-Adenosyl-homocysteine + H+ + 2-Octaprenyl-3-methyl-6-methoxy-1,4-benzoquinone | cytosol | 2.1.1.201 | - | -
2-Octaprenyl-3-methyl-6-methoxy-1,4-benzoquinone ,NADPH2:oxygen oxidoreductase | NADPH + O2 + H+ + 2-Octaprenyl-3-methyl-6-methoxy-1,4-benzoquinone -> H2O + NADP + 2-Octaprenyl-3-methyl-5-hydroxy-6-methoxy-1,4-benzoquinone | cytosol | 1.14.13.- | - | -
3-demethylubiquinone-9 3-o-methyltransferase | S-Adenosyl-L-methionine + 2-Octaprenyl-3-methyl-5-hydroxy-6-methoxy-1,4-benzoquinone -> S-Adenosyl-homocysteine + H+ + Ubiquinone-8 | cytosol | 2.1.1.64 | - | -
all-trans-octaprenyl-diphosphate:4-hydroxybenzoate 3-octaprenyltransferase | 4-Hydroxybenzoate + Farnesylfarnesylgeraniol -> PPi + H+ + 3-Octaprenyl-4-hydroxybenzoate | cytosol | 2.5.1.-, 2.5.1.39 | - | -
3-octaprenyl-4-hydroxybenzoate carboxy-lyase | H+ + 3-Octaprenyl-4-hydroxybenzoate -> CO2 + 2-Octaprenylphenol | cytosol | 4.1.1.- | - | -